# Purine metabolism - Xanthomonas sp. CFBP 8445
KEGG pathway xab00230
Organism: Xanthomonas sp. CFBP 8445 (Prokaryotes > Bacteria > other Gammaproteobacteria > Xanthomonas)
Derived from the reference map by orthology, which does not show that the pathway is active here.
Only part of this genome's gene assignments is listed here.
Class: Metabolism > Nucleotide metabolism

De novo purine biosynthesis, PRPP + glutamine => IMP (module M00048, complete in this genome)
1. 5-Phospho-alpha-D-ribose 1-diphosphate + L-Glutamine => 5-Phosphoribosylamine. 5-Phosphoribosylamine + Diphosphate + L-Glutamate <=> L-Glutamine + 5-Phospho-alpha-D-ribose 1-diphosphate + H2O (R01072, EC 2.4.2.14). Catalysed by amidophosphoribosyltransferase: purF (NUG21_15790).
2. 5-Phosphoribosylamine => 5'-Phosphoribosylglycinamide. Reaction R04144.
3. 5'-Phosphoribosylglycinamide => 5'-Phosphoribosyl-N-formylglycinamide. Reaction R04325 or R06974.
4. 5'-Phosphoribosyl-N-formylglycinamide => 2-(Formamido)-N1-(5'-phosphoribosyl)acetamidine. ATP + 5'-Phosphoribosyl-N-formylglycinamide + L-Glutamine + H2O <=> ADP + Orthophosphate + 2-(Formamido)-N1-(5'-phosphoribosyl)acetamidine + L-Glutamate (R04463, EC 6.3.5.3). Catalysed by phosphoribosylformylglycinamidine synthase: purL (NUG21_17435).
5. 2-(Formamido)-N1-(5'-phosphoribosyl)acetamidine => Aminoimidazole ribotide. ATP + 2-(Formamido)-N1-(5'-phosphoribosyl)acetamidine <=> ADP + Orthophosphate + Aminoimidazole ribotide (R04208, EC 6.3.3.1). Catalysed by phosphoribosylformylglycinamidine cyclo-ligase: purM (NUG21_06995).
6. Aminoimidazole ribotide => 5-Carboxyamino-1-(5-phospho-D-ribosyl)imidazole. Reaction R07404.
7. 5-Carboxyamino-1-(5-phospho-D-ribosyl)imidazole <=> 1-(5-Phospho-D-ribosyl)-5-amino-4-imidazolecarboxylate. Reaction R07405.
8. 1-(5-Phospho-D-ribosyl)-5-amino-4-imidazolecarboxylate <=> 1-(5'-Phosphoribosyl)-5-amino-4-(N-succinocarboxamide)-imidazole. Reaction R04591.
9. 1-(5'-Phosphoribosyl)-5-amino-4-(N-succinocarboxamide)-imidazole <=> 1-(5'-Phosphoribosyl)-5-amino-4-imidazolecarboxamide. 1-(5'-Phosphoribosyl)-5-amino-4-(N-succinocarboxamide)-imidazole <=> Fumarate + 1-(5'-Phosphoribosyl)-5-amino-4-imidazolecarboxamide (R04559, EC 4.3.2.2). Catalysed by adenylosuccinate lyase: purB (NUG21_08865).
10. 1-(5'-Phosphoribosyl)-5-amino-4-imidazolecarboxamide => 1-(5'-Phosphoribosyl)-5-formamido-4-imidazolecarboxamide. 10-Formyltetrahydrofolate + 1-(5'-Phosphoribosyl)-5-amino-4-imidazolecarboxamide <=> Tetrahydrofolate + 1-(5'-Phosphoribosyl)-5-formamido-4-imidazolecarboxamide (R04560, EC 2.1.2.3). Catalysed by phosphoribosylaminoimidazolecarboxamide formyltransferase / IMP cyclohydrolase: purH (NUG21_18860).
11. 1-(5'-Phosphoribosyl)-5-formamido-4-imidazolecarboxamide <=> IMP. IMP + H2O <=> 1-(5'-Phosphoribosyl)-5-formamido-4-imidazolecarboxamide (R01127, EC 3.5.4.10). Catalysed by phosphoribosylaminoimidazolecarboxamide formyltransferase / IMP cyclohydrolase: purH.

Adenine ribonucleotide biosynthesis, IMP => ADP,ATP (module M00049, complete in this genome)
1. IMP => N6-(1,2-Dicarboxyethyl)-AMP. Reaction R01135.
2. N6-(1,2-Dicarboxyethyl)-AMP => AMP. N6-(1,2-Dicarboxyethyl)-AMP <=> Fumarate + AMP (R01083, EC 4.3.2.2). Catalysed by adenylosuccinate lyase: purB.
3. AMP <=> ADP. Reaction R00127 or R00333.
4. ADP <=> ATP. ATP + NDP <=> ADP + Nucleoside triphosphate (R00331, EC 2.7.4.6). Catalysed by nucleoside-diphosphate kinase: ndk (NUG21_09545).

Further reactions
IMP => Inosine. IMP + H2O <=> Inosine + Orthophosphate (R01126, EC 3.1.3.5). Catalysed by 5'/3'-nucleotidase: surE (NUG21_11610).
AMP => Adenosine. AMP + H2O <=> Adenosine + Orthophosphate (R00183, EC 3.1.3.5). Catalysed by 5'/3'-nucleotidase: surE.
GDP <=> GTP. ATP + GDP <=> ADP + GTP (R00330, EC 2.7.4.6). Catalysed by nucleoside-diphosphate kinase: ndk.
GMP => Guanosine. GMP + H2O <=> Guanosine + Orthophosphate (R01227, EC 3.1.3.5). Catalysed by 5'/3'-nucleotidase: surE.
D-Ribose 5-phosphate => 5-Phospho-alpha-D-ribose 1-diphosphate. ATP + D-Ribose 5-phosphate <=> AMP + 5-Phospho-alpha-D-ribose 1-diphosphate (R01049, EC 2.7.6.1). Catalysed by ribose-phosphate pyrophosphokinase: NUG21_16265.
AMP => Adenine. AMP + H2O <=> Adenine + D-Ribose 5-phosphate (R00182, EC 3.2.2.4). Catalysed by pyrimidine/purine-5'-nucleotide nucleosidase: ppnN (NUG21_07960).
dADP <=> dATP. ATP + dADP <=> ADP + dATP (R01137, EC 2.7.4.6). Catalysed by nucleoside-diphosphate kinase: ndk.
dAMP <=> Deoxyadenosine. dAMP + H2O <=> Deoxyadenosine + Orthophosphate (R02088, EC 3.1.3.5). Catalysed by 5'/3'-nucleotidase: surE.
Xanthosine 5'-phosphate => Xanthosine. Xanthosine 5'-phosphate + H2O <=> Xanthosine + Orthophosphate (R02719, EC 3.1.3.5). Catalysed by 5'/3'-nucleotidase: surE.
ATP => AMP. ATP + H2O <=> AMP + Diphosphate (R00087, EC 3.6.1.9). Catalysed by nucleoside triphosphate diphosphatase: mazG (NUG21_06475).
dGDP <=> dGTP. ATP + dGDP <=> ADP + dGTP (R01857, EC 2.7.4.6). Catalysed by nucleoside-diphosphate kinase: ndk.
dGTP => dGMP. dGTP + H2O <=> dGMP + Diphosphate (R01855, EC 3.6.1.-). Catalysed by XTP/dITP diphosphohydrolase: rdgB (NUG21_05135).
dGMP <=> Deoxyguanosine. dGMP + H2O <=> Deoxyguanosine + Orthophosphate (R01968, EC 3.1.3.5). Catalysed by 5'/3'-nucleotidase: surE.
N6-Succino-2-amino-2'-deoxyadenylate => dZMP. N6-Succino-2-amino-2'-deoxyadenylate <=> dZMP + Fumarate (R12851, EC 4.3.2.2). Catalysed by adenylosuccinate lyase: purB.
dZDP => dZTP. dZDP + ATP <=> dZTP + ADP (R12853, EC 2.7.4.6). Catalysed by nucleoside-diphosphate kinase: ndk.
GTP => GMP. GTP + H2O <=> GMP + Diphosphate (R00426, EC 3.6.1.9). Catalysed by nucleoside triphosphate diphosphatase: mazG.
Guanosine 3'-diphosphate 5'-triphosphate <=> Guanosine 3',5'-bis(diphosphate). Guanosine 3'-diphosphate 5'-triphosphate + H2O <=> Guanosine 3',5'-bis(diphosphate) + Orthophosphate (R03409, EC 3.6.1.11, 3.6.1.40). Catalysed by exopolyphosphatase / guanosine-5'-triphosphate,3'-diphosphate pyrophosphatase: ppx (NUG21_15755).
IDP <=> ITP. ATP + IDP <=> ADP + ITP (R00722, EC 2.7.4.6). Catalysed by nucleoside-diphosphate kinase: ndk.
ITP => IMP. ITP + H2O <=> IMP + Diphosphate (R00720, EC 3.6.1.66). Catalysed by XTP/dITP diphosphohydrolase: rdgB; nucleoside triphosphate diphosphatase: mazG.
ADP-ribose => D-Ribose 5-phosphate. ADP-ribose + H2O <=> AMP + D-Ribose 5-phosphate (R01054, EC 3.6.1.-). Catalysed by ADP compounds hydrolase: nudE (NUG21_06465).
XTP => Xanthosine 5'-phosphate. XTP + H2O <=> Xanthosine 5'-phosphate + Diphosphate (R02720, EC 3.6.1.66). Catalysed by XTP/dITP diphosphohydrolase: rdgB.
dIDP <=> dITP. ATP + dIDP <=> ADP + dITP (R03530, EC 2.7.4.6). Catalysed by nucleoside-diphosphate kinase: ndk.
dITP => 2'-Deoxyinosine 5'-phosphate. dITP + H2O <=> 2'-Deoxyinosine 5'-phosphate + Diphosphate (R03531, EC 3.6.1.66). Catalysed by XTP/dITP diphosphohydrolase: rdgB.
3'-AMP => Adenosine. 3'-AMP + H2O <=> Adenosine + Orthophosphate (R01562, EC 3.1.3.6). Catalysed by 5'/3'-nucleotidase: surE.
Guanosine 3'-phosphate => Guanosine. Guanosine 3'-phosphate + H2O <=> Guanosine + Orthophosphate (R02148, EC 3.1.3.6). Catalysed by 5'/3'-nucleotidase: surE.
Sulfate => Adenylyl sulfate. ATP + Sulfate <=> Diphosphate + Adenylyl sulfate (R00529, EC 2.7.7.4). Catalysed by bifunctional enzyme CysN/CysC: cysN (NUG21_05550); sulfate adenylyltransferase subunit 2: cysD (NUG21_05545).
Adenylyl sulfate => 3'-Phosphoadenylyl sulfate. ATP + Adenylyl sulfate <=> ADP + 3'-Phosphoadenylyl sulfate (R00509, EC 2.7.1.25). Catalysed by bifunctional enzyme CysN/CysC: cysN.

Modules complete in this genome
De novo purine biosynthesis, PRPP + glutamine => IMP (M00048)
Adenine ribonucleotide biosynthesis, IMP => ADP,ATP (M00049)
PRPP biosynthesis, ribose-5P => PRPP (M00005)
